One subsystem of AGORA2 Campylobacter jejuni subsp jejuni LMG 9872, a genome-scale metabolic model of Campylobacter jejuni subsp jejuni LMG 9872, version 2.01: 14 reactions and 16 genes.

reaction | equation | compartment | EC | gene rule | PMID
aspartate kinase, irreversible | L-aspartate + ATP => 4-Phospho-L-aspartate + ADP | cytosol | - | 889236.3.9.peg | -
aspartate-semialdehyde dehydrogenase | L-Aspartate 4-semialdehyde + Nicotinamide adenine dinucleotide phosphate + hydrogenphosphate <=> 4-Phospho-L-aspartate + proton + Nicotinamide adenine dinucleotide phosphate - reduced | cytosol | 1.2.1.11 | 889236.3.522_2.peg | -
choline dehydrogenase | Choline + Nicotinamide adenine dinucleotide => betaine aldehyde + proton + Nicotinamide adenine dinucleotide - reduced | cytosol | 1.1.1.-, 1.1.1.1 | CJE89_RS06435 | -
glycine cleavage complex | S-Aminomethyldihydrolipoylprotein + 5,6,7,8-Tetrahydrofolate => Dihydrolipolprotein + 5,10-Methylenetetrahydrofolate + Ammonium | cytosol | 2.1.2.10 | CJE89_RS03030 or WP_002933764.1 | -
Glycine Hydroxymethyltransferase, Reversible | L-serine + 5,6,7,8-Tetrahydrofolate <=> Glycine + Water + 5,10-Methylenetetrahydrofolate | cytosol | 2.1.2.1 | 889236.3.693.peg | -
homoserine dehydrogenase (NADH) | L-homoserine + Nicotinamide adenine dinucleotide <=> L-Aspartate 4-semialdehyde + proton + Nicotinamide adenine dinucleotide - reduced | cytosol | 1.1.1.3 | 889236.3.834.peg | -
homoserine dehydrogenase (NADPH) | L-homoserine + Nicotinamide adenine dinucleotide phosphate <=> L-Aspartate 4-semialdehyde + proton + Nicotinamide adenine dinucleotide phosphate - reduced | cytosol | 1.1.1.3 | 889236.3.834.peg | -
homoserine kinase | ATP + L-homoserine => ADP + proton + O-phosphonato-L-homoserine(2-) | cytosol | 2.7.1.39 | 889236.3.1477_6.peg | -
Threonine Synthase | Water + O-phosphonato-L-homoserine(2-) => hydrogenphosphate + L-threonine | cytosol | 4.2.3.1 | 889236.3.961.peg | -
L-Threonine Deaminase | L-threonine => 2-Oxobutanoate + Ammonium | cytosol | 4.3.1.19 | 889236.3.773_1.peg | -
O-carbamoyl-L-serine ammonia-lyase (decarboxylating; pyruvate-forming) | Water + proton + O-Carbamoyl-L-serine <=> Carbon dioxide + 2 Ammonium + Pyruvate | cytosol | - | WP_002934253.1 | -
3-Phospho-D-glycerateNAD+ 2-oxidoreductase | 3-Phospho-D-glycerate + Nicotinamide adenine dinucleotide <=> 3-phosphonatooxypyruvate(3-) + proton + Nicotinamide adenine dinucleotide - reduced | cytosol | 1.1.1.95 | 889236.3.1513.peg | -
Phosphoserine Transaminase | 3-phosphonatooxypyruvate(3-) + L-glutamate => 2-Oxoglutarate + O-Phospho-L-serine | cytosol | 2.6.1.52 | 889236.3.1223_2.peg | -
Phosphoserine Phosphatase (L-Serine) | Water + O-Phospho-L-serine => hydrogenphosphate + L-serine | cytosol | 3.1.3.3 | 889236.3.1261_4.peg or 889236.3.619_4.peg or 889236.3.620_4.peg | -

Genes: 889236.3.522_2.peg, 889236.3.9.peg, CJE89_RS06435, CJE89_RS03030, WP_002933764.1, 889236.3.693.peg, 889236.3.834.peg, 889236.3.1477_6.peg, WP_002934253.1, 889236.3.1513.peg, 889236.3.1223_2.peg, 889236.3.1261_4.peg, 889236.3.619_4.peg, 889236.3.620_4.peg, 889236.3.773_1.peg, 889236.3.961.peg

Subsystem: Glycine, serine, alanine, and threonine metabolism